Cobalamin transport and metabolism - Aminobacter sp. MDW-2
KEGG pathway amiw04980
Organism: Aminobacter sp. MDW-2 (Prokaryotes > Bacteria > Alphaproteobacteria > Aminobacter)
Projected from a reference pathway through KEGG orthologs, so not all of it need apply to this organism.
Only part of this genome's gene assignments is listed here.
Class: Organismal Systems > Digestive system

## Interactions and regulation (reference wiring, genes placed by orthology)
Key: -> activation, -| inhibition, => induced expression, =| repressed expression, --- binding, -+- dissociation, ..> indirect effect, -/- lost interaction, ... state change.
Cobamide coenzyme -> scpA

## Genes
scpA (H5P29_04770): methylmalonyl-CoA mutase [K01847; EC 5.4.99.2]
scpA (H5P29_31605): methylmalonyl-CoA mutase [K01847; EC 5.4.99.2]
